A KEGG organism pathway
Organism: Wolbachia endosymbiont of Drosophila willistoni (Prokaryotes > Bacteria > Alphaproteobacteria > Wolbachia)
Derived from the reference map by orthology, which does not show that the pathway is active here.
Only part of this genome's gene assignments is listed here.

[Reactions]
* (Z)-But-2-ene-1,2,3-tricarboxylate <=> (2S,3R)-3-Hydroxybutane-1,2,3-tricarboxylate. (2S,3R)-3-Hydroxybutane-1,2,3-tricarboxylate <=> (Z)-But-2-ene-1,2,3-tricarboxylate + H2O (R04425, EC 4.2.1.99). Catalysed by aconitate hydratase A / 2-methylisocitrate dehydratase: acnA (ABL518_02475).
* Enzyme N6-(dihydrolipoyl)lysine => Enzyme N6-(lipoyl)lysine. Enzyme N6-(dihydrolipoyl)lysine + NAD+ <=> Enzyme N6-(lipoyl)lysine + NADH + H+ (R07618, EC 1.8.1.4). Catalysed by dihydrolipoyl dehydrogenase: lpdA (ABL518_04600), lpdA (ABL518_05685).
* Succinate <=> Succinyl-CoA. ATP + Succinate + CoA <=> ADP + Orthophosphate + Succinyl-CoA (R00405, EC 6.2.1.5). Catalysed by succinyl-CoA synthetase alpha subunit: sucD (ABL518_01445); succinyl-CoA synthetase beta subunit: sucC (ABL518_01450).

Name of this pathway: Propanoate metabolism - Wolbachia endosymbiont of Drosophila willistoni
KEGG pathway wenw00640
Class: Metabolism > Carbohydrate metabolism
